Phenylalanine, tyrosine and tryptophan biosynthesis in Porphyromonas gingivalis
Subsystem of 837.83 (emmamglass/reconstructor), a genome-scale metabolic model of Porphyromonas gingivalis. It holds 11 reactions and 13 genes.
The model file names no subsystems; reactions are grouped by the subsystem or pathway that their identifiers have in BiGG, VMH, KEGG or MetaCyc, so a group may be only a fragment of its pathway.
The model names genes by KEGG entries, such as puv:PUV_21100. These are probably homologs, not this organism's own genes.

1. Shikimate 5-Dehydrogenase (rxn27110_c), EC 1.1.1.25, 1.1.1.282
   NADP + Shikimate <-> NADPH + H+ + 3-Dehydroshikimate  (cytosol)
   Genes: puv:PUV_21100 or pgi:PG_0978 or ptp:RCA23_c30470

2. 3-DEHYDROQUINATE-DEHYDRATASE-RXN (rxn30580_c), EC 4.2.1.10
   5-Dehydroquinate <-> 3-Dehydroshikimate + H2O  (cytosol)
   Genes: pgi:PG_1731 or puv:PUV_21100

3. 3-Phosphoshikimate 1-Carboxyvinyltransferase (rxn33166_c), EC 2.5.1.19
   Phosphoenolpyruvate + 3-phosphoshikimate -> 5-O--1-Carboxyvinyl-3-phosphoshikimate + Phosphate  (cytosol)
   Genes: pgi:PG_1944 or elt:FGE20_03965

4. Chorismate Synthase (rxn32460_c), EC 4.2.3.5
   5-O--1-Carboxyvinyl-3-phosphoshikimate -> Phosphate + Chorismate  (cytosol)
   Genes: pgi:PG_1314

5. ANS (rxn38043_c), EC 4.1.3.27
   L-Glutamine + Chorismate -> Pyruvate + L-Glutamate + H+ + Anthranilate  (cytosol)
   Genes: sen:SACE_5354 or pgi:PG_0713

6. ANPRT (rxn38274_c), EC 2.4.2.18
   Anthranilate + PRPP -> N-5-phosphoribosyl-anthranilate + PPi + H+  (cytosol)
   Genes: daa:AKL17_1428

7. Chorismate Pyruvate-Lyase (Amino-Accepting; Anthranilate-Forming) (rxn32242_c), EC 4.1.3.27
   NH3 + Chorismate -> H2O + Pyruvate + H+ + Anthranilate  (cytosol)
   Genes: sen:SACE_5354 or pgi:PG_0713

8. Chorismate Mutase (rxn33299_c), EC 5.4.99.5
   Chorismate -> Prephenate  (cytosol)
   Genes: pgi:PG_0885

9. L-arogenate:2-oxoglutarate aminotransferase (rxn37694_c), EC 2.6.1.57, 2.6.1.78
   Pretyrosine + Oxaloacetate <-> Prephenate + L-Aspartate  (cytosol)
   Genes: mdv:C5Q96_00430

10. 3-Dehydroquinate-Synthase-Rxn.D (rxn32559_c), EC 4.2.3.4
   DAHP -> Phosphate + 5-Dehydroquinate  (cytosol)
   Genes: pgi:PG_1247

11. L-Arogenate Hydro-Lyase (Decarboxylating; L-Phenylalanine-Forming) (rxn00490_c), EC 4.2.1.51, 4.2.1.91
   Pretyrosine + H+ -> H2O + CO2 + L-Phenylalanine  (cytosol)

Genes: pgi:PG_1731, puv:PUV_21100, pgi:PG_0978, ptp:RCA23_c30470, daa:AKL17_1428, pgi:PG_1944, elt:FGE20_03965, mdv:C5Q96_00430, pgi:PG_1247, pgi:PG_1314, sen:SACE_5354, pgi:PG_0713, pgi:PG_0885